A KEGG organism pathway
Organism: Bacillus subtilis subsp. subtilis JH642 (Prokaryotes > Bacteria > Bacilli > Bacillus)
Projected from a reference pathway through KEGG orthologs, so not all of it need apply to this organism.

Reaction sequence 1
1. Pyruvate + Thiamin diphosphate => 2-(alpha-Hydroxyethyl)thiamine diphosphate. Pyruvate + Thiamin diphosphate <=> 2-(alpha-Hydroxyethyl)thiamine diphosphate + CO2 (R00014, EC 1.2.4.1). Catalysed by pyruvate dehydrogenase E1 component subunit alpha: pdhA (BSUA_01586); pyruvate dehydrogenase E1 component subunit beta: pdhB (BSUA_01587).
2. 2-(alpha-Hydroxyethyl)thiamine diphosphate + Enzyme N6-(lipoyl)lysine <=> [Dihydrolipoyllysine-residue acetyltransferase] S-acetyldihydrolipoyllysine + Thiamin diphosphate (R03270, EC 1.2.4.1). Catalysed by pyruvate dehydrogenase E1 component subunit alpha: pdhA; pyruvate dehydrogenase E1 component subunit beta: pdhB.
3. [Dihydrolipoyllysine-residue acetyltransferase] S-acetyldihydrolipoyllysine => Acetyl-CoA + Enzyme N6-(dihydrolipoyl)lysine. Acetyl-CoA + Enzyme N6-(dihydrolipoyl)lysine <=> CoA + [Dihydrolipoyllysine-residue acetyltransferase] S-acetyldihydrolipoyllysine (R02569, EC 2.3.1.12). Catalysed by pyruvate dehydrogenase E2 component (dihydrolipoyllysine-residue acetyltransferase): acoC (BSUA_00883), pdhC (BSUA_01588).
Alternative to steps 1-3: Pyruvate => Acetyl-CoA. Pyruvate + CoA + NAD+ <=> Acetyl-CoA + CO2 + NADH + H+ (R00209, EC 1.2.1.104). Catalysed by pyruvate dehydrogenase E1 component subunit alpha: pdhA; pyruvate dehydrogenase E1 component subunit beta: pdhB; dihydrolipoyl dehydrogenase: acoL (BSUA_00884), pdhD (BSUA_01589), lpdV (BSUA_02580); pyruvate dehydrogenase E2 component (dihydrolipoyllysine-residue acetyltransferase): acoC, pdhC.
4. Enzyme N6-(dihydrolipoyl)lysine <=> Enzyme N6-(lipoyl)lysine. Enzyme N6-(dihydrolipoyl)lysine + NAD+ <=> Enzyme N6-(lipoyl)lysine + NADH + H+ (R07618, EC 1.8.1.4). Catalysed by dihydrolipoyl dehydrogenase: acoL, pdhD, lpdV.

Reaction sequence 2
1. Glycine + Lipoylprotein <=> [Protein]-S8-aminomethyldihydrolipoyllysine + CO2 (R03425, EC 1.4.4.2). Catalysed by glycine cleavage system P protein (glycine dehydrogenase) subunit 1: gcvPA (BSUA_02631); glycine cleavage system P protein (glycine dehydrogenase) subunit 2: gcvPB (BSUA_02630).
2. [Protein]-S8-aminomethyldihydrolipoyllysine + Tetrahydrofolate <=> Dihydrolipoylprotein + 5,10-Methylenetetrahydrofolate + Ammonia (R04125, EC 2.1.2.10). Catalysed by glycine cleavage system T protein (aminomethyltransferase): gcvT (BSUA_02632).
3. Dihydrolipoylprotein <=> Lipoylprotein. Dihydrolipoylprotein + NAD+ <=> Lipoylprotein + NADH + H+ (R03815, EC 1.8.1.4). Catalysed by dihydrolipoyl dehydrogenase: acoL, pdhD, lpdV.
4. From the substrate of step 2: Glycine + Tetrahydrofolate => Ammonia + 5,10-Methylenetetrahydrofolate. Glycine + Tetrahydrofolate + NAD+ <=> 5,10-Methylenetetrahydrofolate + Ammonia + CO2 + NADH + H+ (R01221, EC 1.4.1.27). Catalysed by glycine cleavage system P protein (glycine dehydrogenase) subunit 1: gcvPA; glycine cleavage system P protein (glycine dehydrogenase) subunit 2: gcvPB; dihydrolipoyl dehydrogenase: acoL, pdhD, lpdV; glycine cleavage system T protein (aminomethyltransferase): gcvT; glycine cleavage system H protein: yusH (BSUA_03501).

Reaction sequence 3
1. Octanoyl-[acp] => [Glycine cleavage system H]-N6-octanoyl-L-lysine. Octanoyl-[acp] + Glycine cleavage system H <=> [Glycine cleavage system H]-N6-octanoyl-L-lysine + Acyl-carrier protein (R12428, EC 2.3.1.181). Catalysed by lipoyl(octanoyl) transferase: lipM (BSUA_02628).
2. [Glycine cleavage system H]-N6-octanoyl-L-lysine => Dihydrolipoylprotein. [Glycine cleavage system H]-N6-octanoyl-L-lysine + [Fe-S] cluster scaffold protein carrying a [4Fe-4S]2+ cluster + 2 S-Adenosyl-L-methionine + 2 Reduced [2Fe-2S] ferredoxin + 8 H+ <=> Dihydrolipoylprotein + [Fe-S] cluster scaffold protein + 2 Hydrogen sulfide + 4 Fe2+ + 2 L-Methionine + 2 5'-Deoxyadenosine + 2 Oxidized [2Fe-2S] ferredoxin (R12424, EC 2.8.1.8). Catalysed by lipoyl synthase: lipA (BSUA_03451).
3. Dihydrolipoylprotein => Enzyme N6-(dihydrolipoyl)lysine. Dihydrolipoylprotein + Lipoyl-carrier protein E2 <=> Glycine cleavage system H + Enzyme N6-(dihydrolipoyl)lysine (R12432, EC 2.3.1.204). Catalysed by lipoyl-[GcvH]:protein N-lipoyltransferase: lipL (BSUA_04000).

Further reactions
[Lipoyl-carrier protein E2]-N6-octanoyl-L-lysine => Enzyme N6-(dihydrolipoyl)lysine. [Lipoyl-carrier protein E2]-N6-octanoyl-L-lysine + [Fe-S] cluster scaffold protein carrying a [4Fe-4S]2+ cluster + 2 S-Adenosyl-L-methionine + 2 Reduced [2Fe-2S] ferredoxin + 8 H+ <=> Enzyme N6-(dihydrolipoyl)lysine + [Fe-S] cluster scaffold protein + 2 Hydrogen sulfide + 4 Fe2+ + 2 L-Methionine + 2 5'-Deoxyadenosine + 2 Oxidized [2Fe-2S] ferredoxin (R12423, EC 2.8.1.8). Catalysed by lipoyl synthase: lipA.
Links Enzyme N6-(dihydrolipoyl)lysine + 2-Methylpropanoyl-CoA and [Dihydrolipoyllysine-residue (2-methylpropanoyl)transferase] S-(2-methylpropanoyl)dihydrolipoyllysine. 2-Methylpropanoyl-CoA + Enzyme N6-(dihydrolipoyl)lysine <=> CoA + [Dihydrolipoyllysine-residue (2-methylpropanoyl)transferase] S-(2-methylpropanoyl)dihydrolipoyllysine (R02662, EC 2.3.1.168). Catalysed by 2-oxoisovalerate dehydrogenase E2 component (dihydrolipoyl transacylase): bkdB (BSUA_02577).
Links Enzyme N6-(dihydrolipoyl)lysine + (S)-2-Methylbutanoyl-CoA and [Dihydrolipoyllysine-residue (2-methylpropanoyl)transferase] S-(2-methylbutanoyl)dihydrolipoyllysine. (S)-2-Methylbutanoyl-CoA + Enzyme N6-(dihydrolipoyl)lysine <=> CoA + [Dihydrolipoyllysine-residue (2-methylpropanoyl)transferase] S-(2-methylbutanoyl)dihydrolipoyllysine (R03174, EC 2.3.1.168). Catalysed by 2-oxoisovalerate dehydrogenase E2 component (dihydrolipoyl transacylase): bkdB.
Links Enzyme N6-(dihydrolipoyl)lysine + 3-Methylbutanoyl-CoA and [Dihydrolipoyllysine-residue (2-methylpropanoyl)transferase] S-(3-methylbutanoyl)dihydrolipoyllysine. 3-Methylbutanoyl-CoA + Enzyme N6-(dihydrolipoyl)lysine <=> CoA + [Dihydrolipoyllysine-residue (2-methylpropanoyl)transferase] S-(3-methylbutanoyl)dihydrolipoyllysine (R04097, EC 2.3.1.168). Catalysed by 2-oxoisovalerate dehydrogenase E2 component (dihydrolipoyl transacylase): bkdB.
2-Oxoglutarate + Thiamin diphosphate => 3-Carboxy-1-hydroxypropyl-ThPP. 2-Oxoglutarate + Thiamin diphosphate <=> 3-Carboxy-1-hydroxypropyl-ThPP + CO2 (R00621, EC 1.2.4.2). Catalysed by 2-oxoglutarate dehydrogenase E1 component: odhA (BSUA_02084).
3-Carboxy-1-hydroxypropyl-ThPP + Enzyme N6-(lipoyl)lysine <=> [Dihydrolipoyllysine-residue succinyltransferase] S-succinyldihydrolipoyllysine + Thiamin diphosphate (R03316, EC 1.2.4.2). Catalysed by 2-oxoglutarate dehydrogenase E1 component: odhA.
Links Thiamin diphosphate + 3-Methyl-2-oxobutanoic acid and 2-Methyl-1-hydroxypropyl-ThPP. 3-Methyl-2-oxobutanoic acid + Thiamin diphosphate <=> 2-Methyl-1-hydroxypropyl-ThPP + CO2 (R07599, EC 1.2.4.4). Catalysed by 2-oxoisovalerate dehydrogenase E1 component subunit alpha: bkdAA (BSUA_02579); 2-oxoisovalerate dehydrogenase E1 component subunit beta: bkdAB (BSUA_02578).
Links 2-Methyl-1-hydroxypropyl-ThPP + Enzyme N6-(lipoyl)lysine and Thiamin diphosphate + [Dihydrolipoyllysine-residue (2-methylpropanoyl)transferase] S-(2-methylpropanoyl)dihydrolipoyllysine. 2-Methyl-1-hydroxypropyl-ThPP + Enzyme N6-(lipoyl)lysine <=> [Dihydrolipoyllysine-residue (2-methylpropanoyl)transferase] S-(2-methylpropanoyl)dihydrolipoyllysine + Thiamin diphosphate (R07600, EC 1.2.4.4). Catalysed by 2-oxoisovalerate dehydrogenase E1 component subunit alpha: bkdAA; 2-oxoisovalerate dehydrogenase E1 component subunit beta: bkdAB.
Links Thiamin diphosphate + 4-Methyl-2-oxopentanoate and 3-Methyl-1-hydroxybutyl-ThPP. 4-Methyl-2-oxopentanoate + Thiamin diphosphate <=> 3-Methyl-1-hydroxybutyl-ThPP + CO2 (R07601, EC 1.2.4.4). Catalysed by 2-oxoisovalerate dehydrogenase E1 component subunit alpha: bkdAA; 2-oxoisovalerate dehydrogenase E1 component subunit beta: bkdAB.
Links 3-Methyl-1-hydroxybutyl-ThPP + Enzyme N6-(lipoyl)lysine and Thiamin diphosphate + [Dihydrolipoyllysine-residue (2-methylpropanoyl)transferase] S-(3-methylbutanoyl)dihydrolipoyllysine. 3-Methyl-1-hydroxybutyl-ThPP + Enzyme N6-(lipoyl)lysine <=> [Dihydrolipoyllysine-residue (2-methylpropanoyl)transferase] S-(3-methylbutanoyl)dihydrolipoyllysine + Thiamin diphosphate (R07602, EC 1.2.4.4). Catalysed by 2-oxoisovalerate dehydrogenase E1 component subunit alpha: bkdAA; 2-oxoisovalerate dehydrogenase E1 component subunit beta: bkdAB.
Links Thiamin diphosphate + (S)-3-Methyl-2-oxopentanoic acid and 2-Methyl-1-hydroxybutyl-ThPP. (S)-3-Methyl-2-oxopentanoic acid + Thiamin diphosphate <=> 2-Methyl-1-hydroxybutyl-ThPP + CO2 (R07603, EC 1.2.4.4). Catalysed by 2-oxoisovalerate dehydrogenase E1 component subunit alpha: bkdAA; 2-oxoisovalerate dehydrogenase E1 component subunit beta: bkdAB.
Links 2-Methyl-1-hydroxybutyl-ThPP + Enzyme N6-(lipoyl)lysine and Thiamin diphosphate + [Dihydrolipoyllysine-residue (2-methylpropanoyl)transferase] S-(2-methylbutanoyl)dihydrolipoyllysine. 2-Methyl-1-hydroxybutyl-ThPP + Enzyme N6-(lipoyl)lysine <=> [Dihydrolipoyllysine-residue (2-methylpropanoyl)transferase] S-(2-methylbutanoyl)dihydrolipoyllysine + Thiamin diphosphate (R07604, EC 1.2.4.4). Catalysed by 2-oxoisovalerate dehydrogenase E1 component subunit alpha: bkdAA; 2-oxoisovalerate dehydrogenase E1 component subunit beta: bkdAB.
[Dihydrolipoyllysine-residue succinyltransferase] S-glutaryldihydrolipoyllysine => Enzyme N6-(dihydrolipoyl)lysine + Glutaryl-CoA. Glutaryl-CoA + Enzyme N6-(dihydrolipoyl)lysine <=> CoA + [Dihydrolipoyllysine-residue succinyltransferase] S-glutaryldihydrolipoyllysine (R02571, EC 2.3.1.61). Catalysed by 2-oxoglutarate dehydrogenase E2 component (dihydrolipoamide succinyltransferase): odhB (BSUA_02083).
[Dihydrolipoyllysine-residue succinyltransferase] S-succinyldihydrolipoyllysine => Succinyl-CoA + Enzyme N6-(dihydrolipoyl)lysine. Succinyl-CoA + Enzyme N6-(dihydrolipoyl)lysine <=> CoA + [Dihydrolipoyllysine-residue succinyltransferase] S-succinyldihydrolipoyllysine (R02570, EC 2.3.1.61). Catalysed by 2-oxoglutarate dehydrogenase E2 component (dihydrolipoamide succinyltransferase): odhB.
(R)-Lipoate => Lipoyl-AMP. ATP + (R)-Lipoate <=> Diphosphate + Lipoyl-AMP (R07770, EC 6.3.1.20). Catalysed by lipoate---protein ligase: lplJ (BSUA_01122).
Octanoic acid => [Lipoyl-carrier protein E2]-N6-octanoyl-L-lysine. ATP + Octanoic acid + Lipoyl-carrier protein E2 <=> [Lipoyl-carrier protein E2]-N6-octanoyl-L-lysine + AMP + Diphosphate (R12429, EC 6.3.1.20). Catalysed by lipoate---protein ligase: lplJ.
(R)-Lipoate => Lipoylprotein. ATP + (R)-Lipoate + Glycine cleavage system H <=> Lipoylprotein + AMP + Diphosphate (R12433, EC 6.3.1.20). Catalysed by lipoate---protein ligase: lplJ.
Dihydrolipoate => Dihydrolipoyl-AMP. ATP + Dihydrolipoate <=> Dihydrolipoyl-AMP + Diphosphate (R12434). Catalysed by lipoate---protein ligase: lplJ.
(R)-Lipoate => Enzyme N6-(lipoyl)lysine. ATP + (R)-Lipoate + Lipoyl-carrier protein E2 <=> Enzyme N6-(lipoyl)lysine + AMP + Diphosphate (R12449, EC 6.3.1.20). Catalysed by lipoate---protein ligase: lplJ.

The pathway described above: Lipoic acid metabolism - Bacillus subtilis subsp. subtilis JH642
KEGG pathway bsul00785
Class: Metabolism > Metabolism of cofactors and vitamins

Modules complete in this genome
Glycine cleavage system (M00621)
Pyruvate oxidation, pyruvate => acetyl-CoA (M00307)
Lipoic acid biosynthesis, animals and bacteria, octanoyl-ACP => dihydrolipoyl-H => dihydrolipoyl-E2 (M00883)
